ecoli_k12 (kshitijtandon/fisabio-gapseq-workshop): glucose and glucose-1-phosphate degradation
Organism: an organism or community that the file does not name
23 reactions and 7 genes.

reaction | equation | compartment | EC | gene rule | PMID
D-Glucose-1-phosphate phosphohydrolase | H2O + Glucose-1-phosphate → Phosphate + D-Glucose | cytosol | 3.1.3.10 | NP_415500.1 or NP_415522.1 | -
ATP:D-glucose 6-phosphotransferase | D-Glucose + ATP → H+ + ADP + D-glucose-6-phosphate | cytosol | 2.7.1.1, 2.7.1.2 | NP_414928.2 or NP_415637.1 | -
alpha-D-Glucose 1-phosphate 1,6-phosphomutase | Glucose-1-phosphate ⇌ D-glucose-6-phosphate | cytosol | 5.4.2.2, 2.7.5.1 | NP_416552.1 | -
D-glucose:ubiquinone oxidoreductase | D-Glucose + Q → Gluconolactone + QH2 | cytosol | 1.1.5.2 | NP_414666.1 | -
D-Glucono-1,5-lactone lactonohydrolase | H2O + Gluconolactone → H+ + GLCN | cytosol | 3.1.1.17 | - | -
D-Ribose 1,5-phosphomutase | Ribose 1-phosphate ⇌ ribose-5-phosphate | cytosol | 5.4.2.7, 2.7.5.6 | NP_416552.1 or NP_418800.1 | -
L-Arabinono-1,5-lactone lactonohydrolase | H2O + L-Arabinono-1,5-lactone → H+ + L-Arabinonate | cytosol | 3.1.1.17 | - | -
L-Gulono-1,4-lactone lactonohydrolase | H2O + L-Gulonolactone ⇌ H+ + Gulonate | cytosol | 3.1.1.17 | - | -
alpha-D-Hexose 1-phosphate 1,6-phosphomutase | alpha-D-Hexose 1-phosphate ⇌ alpha-D-Hexose 6-phosphate | cytosol | 5.4.2.2, 2.7.5.1 | NP_416552.1 | -
epsilon-Caprolactone lactonohydrolase | H2O + 2-Oxepanone → H+ + 6-Hydroxyhexanoate | cytosol | 3.1.1.17 | - | -
L-Dehydroascorbate lactonohydrolase | H2O + Dehydroascorbate → 2,3-Dioxo-L-gulonate | cytosol | 3.1.1.17 | - | -
N-acetyl-D-galactosamine 1-phosphatase (periplasm) | H2O + N-Acetyl-D-galactosamine 1-phosphate → Phosphate + H+ + N-Acetyl-D-chondrosamine | cytosol | 3.1.3.10 | NP_415500.1 or NP_415522.1 | -
N-acetyl-D-glucosamine 1-phosphatase (periplasm) | H2O + N-Acetyl-D-glucosamine1-phosphate → Phosphate + N-Acetyl-D-glucosamine | cytosol | 3.1.3.10 | NP_415500.1 or NP_415522.1 | -
D-galactose 1-phosphatase | H2O + D-Galactose 1-phosphate → Phosphate + Galactose | cytosol | 3.1.3.10 | NP_415500.1 or NP_415522.1 | -
alpha-D-glucose 1,6-phosphomutase | Glucose-1-phosphate ⇌ beta-D-Glucose 6-phosphate | cytosol | 5.4.2.2, 2.7.5.1 | NP_416552.1 | -
D-Glucose-1-phosphate phosphohydrolase | H2O + Glucose-1-phosphate → Phosphate + beta-D-Glucose | cytosol | 3.1.3.10 | NP_415500.1 or NP_415522.1 | -
ATP:beta-D-glucose 6-phosphotransferase | beta-D-Glucose + ATP → H+ + ADP + beta-D-Glucose 6-phosphate | cytosol | 2.7.1.1, 2.7.1.2 | NP_414928.2 or NP_415637.1 | -
D-glucose:ubiquinone oxidoreductase | beta-D-Glucose + Q → Gluconolactone + QH2 | cytosol | 1.1.5.2 | NP_414666.1 | -
alpha-D-glucose-1-phosphate phosphohydrolase | H2O + Glucose-1-phosphate → Phosphate + ALPHA-D-GLUCOSE | cytosol | 3.1.3.10 | NP_415500.1 or NP_415522.1 | -
ATP:alpha-D-glucose 6-phosphotransferase | ATP + ALPHA-D-GLUCOSE → H+ + ADP + 6-O-phosphonato-alpha-D-glucopyranose | cytosol | 2.7.1.1, 2.7.1.2 | NP_414928.2 or NP_415637.1 | -
D-glucose:ubiquinone oxidoreductase | Q + ALPHA-D-GLUCOSE → Gluconolactone + QH2 | cytosol | 1.1.5.2 | NP_414666.1 | -
D-Ribose 1,5-phosphomutase | Ribose 1-phosphate ⇌ alpha-D-Ribose 5-phosphate | cytosol | 5.4.2.7, 2.7.5.6 | NP_416552.1 or NP_418800.1 | -
alpha-D-glucose-1-phosphate phosphohydrolase | H2O + Glucose-1-phosphate → Phosphate + (2R,3S,4R,5R)-2,3,4,5,6-pentahydroxyhexanal | cytosol | 3.1.3.10 | NP_415500.1 or NP_415522.1 | -

Genes: NP_414928.2, NP_415637.1, NP_415500.1, NP_415522.1, NP_416552.1, NP_418800.1, NP_414666.1